One subsystem of ecoli_k12_genome (kshitijtandon/fisabio-gapseq-workshop), a genome-scale metabolic model of an organism or community that the file does not name: 7 reactions and 3 genes.

- Glycerol-3-phosphate + Menaquinone 7 → Glycerone-phosphate + mql7 in the cytosol. glycerol-3-phosphate dehydrogenase (menaquinone 7) (EC 1.1.5.3), encoded by NP_416744.1 and NP_416745.1 and NP_416746.1.
- Glycerol-3-phosphate + Ubiquinone-8 → Glycerone-phosphate + Ubiquinol-8 in the cytosol. sn-glycerol 3-phosphate:ubiquinone-8 oxidoreductase (EC 1.1.5.3), encoded by NP_416744.1 and NP_416745.1 and NP_416746.1.
- Glycerol-3-phosphate + Menaquinone 8 → Glycerone-phosphate + Menaquinol 8 in the cytosol. glycerol-3-phosphate dehydrogenase (menaquinone-8) (EC 1.1.5.3), encoded by NP_416744.1 and NP_416745.1 and NP_416746.1.
- Glycerol-3-phosphate + 2-Demethylmenaquinone 8 → Glycerone-phosphate + 2-Demethylmenaquinol 8 in the cytosol. anaerobic glycerol-3-phosphate dehydrogenase (EC 1.1.5.3), encoded by NP_416744.1 and NP_416745.1 and NP_416746.1.
- Glycerol-3-phosphate + methylmenaquinone 7 → Glycerone-phosphate + methymenaquinol 7 in the cytosol. glycerol-3-phosphate dehydrogenase (methylmenaquinone 7) (EC 1.1.5.3), encoded by NP_416744.1 and NP_416745.1 and NP_416746.1.
- Glycerol-3-phosphate + Q → Glycerone-phosphate + QH2 in the cytosol. sn-glycerol 3-phosphate:ubiquinone oxidoreductase (EC 1.1.5.3), encoded by NP_416744.1 and NP_416745.1 and NP_416746.1.
- Glycerol-3-phosphate + Chinone → Glycerone-phosphate + Quinol in the cytosol. sn-glycerol 3-phosphate:quinone oxidoreductase (EC 1.1.5.3), encoded by NP_416744.1 and NP_416745.1 and NP_416746.1.

Genes: NP_416744.1, NP_416745.1, NP_416746.1

Subsystem: glycerol-3-phosphate to cytochrome bo oxidase electron transfer